Pathway: Degradation of aromatic compounds - Helicobacter bizzozeronii
KEGG pathway hbi01220
Organism: Helicobacter bizzozeronii (Prokaryotes > Bacteria > Campylobacterota > Helicobacter)
The steps and any description are KEGG's general ones. This genome's genes are matched to them by orthology.
Class: Pathway map

## Reactions
2-Hydroxymuconate <=> gamma-Oxalocrotonate (R03966, EC 5.3.2.6). Catalysed by 4-oxalocrotonate tautomerase: HBZC1_10520, HBZC1_16870.
2-Hydroxy-5-methyl-cis,cis-muconate <=> 2-Oxo-5-methyl-cis-muconate (R05389, EC 5.3.2.6). Catalysed by 4-oxalocrotonate tautomerase: HBZC1_10520, HBZC1_16870.
Phenol => 4-Hydroxybenzoate. 4-Hydroxybenzoate <=> Phenol + CO2 (R01238, EC 4.1.1.61). Catalysed by flavin prenyltransferase: HBZC1_13740.
epsilon-Caprolactone => 6-Hydroxyhexanoic acid. epsilon-Caprolactone + H2O <=> 6-Hydroxyhexanoic acid (R03751, EC 3.1.1.17). Catalysed by gluconolactonase: HBZC1_16860.
